A KEGG organism pathway
Organism: Stenotrophomonas maltophilia R551-3 (Prokaryotes > Bacteria > other Gammaproteobacteria > Stenotrophomonas)
The steps and any description are KEGG's general ones. This genome's genes are matched to them by orthology.

[Reaction sequence 1 (genes listed for only part of it)]
1) GTP => Formamidopyrimidine nucleoside triphosphate. GTP + H2O <=> Formamidopyrimidine nucleoside triphosphate (R00428, EC 3.5.4.16). Catalysed by GTP cyclohydrolase IA: Smal_4006.
2) Formamidopyrimidine nucleoside triphosphate => 2,5-Diaminopyrimidine nucleoside triphosphate. Formamidopyrimidine nucleoside triphosphate + H2O <=> 2,5-Diaminopyrimidine nucleoside triphosphate + Formate (R05046, EC 3.5.4.16). Catalysed by GTP cyclohydrolase IA: Smal_4006.
3) 2,5-Diaminopyrimidine nucleoside triphosphate <=> 2,5-Diamino-6-(5'-triphosphoryl-3',4'-trihydroxy-2'-oxopentyl)-amino-4-oxopyrimidine (R05048, EC 3.5.4.16). Catalysed by GTP cyclohydrolase IA: Smal_4006.
4) 2,5-Diamino-6-(5'-triphosphoryl-3',4'-trihydroxy-2'-oxopentyl)-amino-4-oxopyrimidine => 7,8-Dihydroneopterin 3'-triphosphate. 7,8-Dihydroneopterin 3'-triphosphate + H2O <=> 2,5-Diamino-6-(5'-triphosphoryl-3',4'-trihydroxy-2'-oxopentyl)-amino-4-oxopyrimidine (R04639, EC 3.5.4.16). Catalysed by GTP cyclohydrolase IA: Smal_4006.
5) 7,8-Dihydroneopterin 3'-triphosphate => Dihydroneopterin phosphate. Reaction R04638. No gene is listed for this step.
6) Dihydroneopterin phosphate => 7,8-Dihydroneopterin. Reaction R04621. No gene is listed for this step.
  Alternative to steps 5-6: 7,8-Dihydroneopterin 3'-triphosphate => 7,8-Dihydroneopterin. 7,8-Dihydroneopterin 3'-triphosphate + 3 H2O <=> 7,8-Dihydroneopterin + 3 Orthophosphate (R04620, EC 3.1.3.1). Catalysed by alkaline phosphatase: Smal_2890, Smal_3638; alkaline phosphatase D: Smal_1493, Smal_2635.
7) 7,8-Dihydroneopterin => 6-(Hydroxymethyl)-7,8-dihydropterin. 7,8-Dihydroneopterin <=> Glycolaldehyde + 6-(Hydroxymethyl)-7,8-dihydropterin (R03504, EC 4.1.2.25). Catalysed by 7,8-dihydroneopterin aldolase/epimerase/oxygenase: Smal_0329.
8) 6-(Hydroxymethyl)-7,8-dihydropterin => 6-Hydroxymethyl-7,8-dihydropterin diphosphate. ATP + 6-(Hydroxymethyl)-7,8-dihydropterin <=> AMP + 6-Hydroxymethyl-7,8-dihydropterin diphosphate (R03503, EC 2.7.6.3). Catalysed by 2-amino-4-hydroxy-6-hydroxymethyldihydropteridine diphosphokinase: Smal_1516, Smal_3431.
9) From the product of step 7: 6-(Hydroxymethyl)-7,8-dihydropterin => Dihydropteroate. 6-(Hydroxymethyl)-7,8-dihydropterin + 4-Aminobenzoate <=> Dihydropteroate + H2O (R03066, EC 2.5.1.15). Catalysed by dihydropteroate synthase: Smal_1469.
10) From the product of step 8: 6-Hydroxymethyl-7,8-dihydropterin diphosphate => Dihydropteroate. 6-Hydroxymethyl-7,8-dihydropterin diphosphate + 4-Aminobenzoate <=> Diphosphate + Dihydropteroate (R03067, EC 2.5.1.15). Catalysed by dihydropteroate synthase: Smal_1469.
11) Dihydropteroate => Dihydrofolate. ATP + Dihydropteroate + L-Glutamate <=> ADP + Orthophosphate + Dihydrofolate (R02237, EC 6.3.2.12, 6.3.2.17). Catalysed by dihydrofolate synthase / folylpolyglutamate synthase: Smal_0809.
12) Dihydrofolate <=> Tetrahydrofolate. Tetrahydrofolate + NAD+ <=> Dihydrofolate + NADH + H+ (R00936, EC 1.5.1.3). Catalysed by dihydrofolate reductase: Smal_0664. Alternatively: Tetrahydrofolate + NADP+ <=> Dihydrofolate + NADPH + H+ (R00939, EC 1.5.1.3). Catalysed by dihydrofolate reductase: Smal_0664.

[Reaction sequence 2]
1) GTP => Formamidopyrimidine nucleoside triphosphate. Reaction R00428 (Smal_4006), as in step 1 of reaction sequence 1.
2) Formamidopyrimidine nucleoside triphosphate => 2,5-Diaminopyrimidine nucleoside triphosphate. Reaction R05046 (Smal_4006), as in step 2 of reaction sequence 1.
3) 2,5-Diaminopyrimidine nucleoside triphosphate => 2,5-Diamino-6-(5'-triphosphoryl-3',4'-trihydroxy-2'-oxopentyl)-amino-4-oxopyrimidine. Reaction R05048 (Smal_4006), as in step 3 of reaction sequence 1.
4) 2,5-Diamino-6-(5'-triphosphoryl-3',4'-trihydroxy-2'-oxopentyl)-amino-4-oxopyrimidine => 7,8-Dihydroneopterin 3'-triphosphate. Reaction R04639 (Smal_4006), as in step 4 of reaction sequence 1.
5) 7,8-Dihydroneopterin 3'-triphosphate => 6-Carboxy-5,6,7,8-tetrahydropterin. 7,8-Dihydroneopterin 3'-triphosphate + H2O <=> 6-Carboxy-5,6,7,8-tetrahydropterin + Acetaldehyde + Triphosphate (R09959, EC 4.1.2.50). Catalysed by 6-pyruvoyltetrahydropterin/6-carboxytetrahydropterin synthase: Smal_0476.
6) 6-Carboxy-5,6,7,8-tetrahydropterin => 7-Carboxy-7-carbaguanine. 6-Carboxy-5,6,7,8-tetrahydropterin <=> 7-Carboxy-7-carbaguanine + Ammonia (R10002, EC 4.3.99.3). Catalysed by 7-carboxy-7-deazaguanine synthase: Smal_3116.
7) 7-Carboxy-7-carbaguanine => 7-Cyano-7-carbaguanine. 2 ATP + Ammonia + 7-Carboxy-7-carbaguanine <=> 2 AMP + 2 Diphosphate + 7-Cyano-7-carbaguanine (R09978, EC 6.3.4.20). Catalysed by 7-cyano-7-deazaguanine synthase: Smal_3115.
8) 7-Cyano-7-carbaguanine => 7-Aminomethyl-7-carbaguanine. 7-Aminomethyl-7-carbaguanine + 2 NADP+ <=> 7-Cyano-7-carbaguanine + 2 NADPH + 2 H+ (R07605, EC 1.7.1.13). Catalysed by 7-cyano-7-deazaguanine reductase: Smal_3687.

[Further reactions]
  GTP => 2,5-Diamino-6-(5-phospho-D-ribosylamino)pyrimidin-4(3H)-one. GTP + 4 H2O <=> Formate + 2,5-Diamino-6-(5-phospho-D-ribosylamino)pyrimidin-4(3H)-one + 2 Orthophosphate (R00425, EC 3.5.4.25). Catalysed by GTP cyclohydrolase II: Smal_3575; 3,4-dihydroxy 2-butanone 4-phosphate synthase / GTP cyclohydrolase II: Smal_0582.
  7,8-Dihydroneopterin 3'-triphosphate => 6-Pyruvoyltetrahydropterin. 7,8-Dihydroneopterin 3'-triphosphate <=> 6-Pyruvoyltetrahydropterin + Triphosphate (R04286, EC 4.2.3.12). Catalysed by 6-pyruvoyltetrahydropterin/6-carboxytetrahydropterin synthase: Smal_0476.
  GTP => (8S)-3',8-Cyclo-7,8-dihydroguanosine 5'-triphosphate. GTP + S-Adenosyl-L-methionine + Reduced acceptor <=> (8S)-3',8-Cyclo-7,8-dihydroguanosine 5'-triphosphate + 5'-Deoxyadenosine + L-Methionine + Acceptor (R09394, EC 4.1.99.22). Catalysed by GTP 3',8-cyclase: Smal_2244.
  (8S)-3',8-Cyclo-7,8-dihydroguanosine 5'-triphosphate => Precursor Z. (8S)-3',8-Cyclo-7,8-dihydroguanosine 5'-triphosphate + H2O <=> Precursor Z + Diphosphate (R11372, EC 4.6.1.17). Catalysed by cyclic pyranopterin monophosphate synthase: Smal_2243.
  7,8-Dihydroneopterin => 7,8-Dihydroxanthopterin. 7,8-Dihydroneopterin + Oxygen <=> 7,8-Dihydroxanthopterin + Formate + Glycolaldehyde (R11037, EC 1.13.11.81). Catalysed by 7,8-dihydroneopterin aldolase/epimerase/oxygenase: Smal_0329.
  7,8-Dihydroneopterin <=> 7,8-Dihydromonapterin (R11073, EC 5.1.99.8). Catalysed by 7,8-dihydroneopterin aldolase/epimerase/oxygenase: Smal_0329.
  Dihydrofolate <=> Folate. Dihydrofolate + NAD+ <=> Folate + NADH + H+ (R02235, EC 1.5.1.3). Catalysed by dihydrofolate reductase: Smal_0664.
  Folate => Tetrahydrofolate. Tetrahydrofolate + 2 NAD+ <=> Folate + 2 NADH + 2 H+ (R00937, EC 1.5.1.3). Catalysed by dihydrofolate reductase: Smal_0664.
  Tetrahydrofolate <=> THF-L-glutamate. ATP + Tetrahydrofolate + L-Glutamate <=> ADP + Orthophosphate + THF-L-glutamate (R00942, EC 6.3.2.17). Catalysed by dihydrofolate synthase / folylpolyglutamate synthase: Smal_0809.
  Folate => Tetrahydrofolate. Tetrahydrofolate + 2 NADP+ <=> Folate + 2 NADPH + 2 H+ (R00940, EC 1.5.1.3). Catalysed by dihydrofolate reductase: Smal_0664.
  Dihydrofolate <=> Folate. Dihydrofolate + NADP+ <=> Folate + NADPH + H+ (R02236, EC 1.5.1.3). Catalysed by dihydrofolate reductase: Smal_0664.
  Tetrahydrobiopterin => 4a-Hydroxytetrahydrobiopterin. L-Phenylalanine + Tetrahydrobiopterin + Oxygen <=> L-Tyrosine + 4a-Hydroxytetrahydrobiopterin (R07211, EC 1.14.16.1). Catalysed by phenylalanine-4-hydroxylase: Smal_0032.
  4a-Hydroxytetrahydrobiopterin => Dihydrobiopterin. 4a-Hydroxytetrahydrobiopterin <=> Dihydrobiopterin + H2O (R04734, EC 4.2.1.96). Catalysed by 4a-hydroxytetrahydrobiopterin dehydratase: Smal_2674.
  7,8-Dihydrobiopterin => Tetrahydrobiopterin. Tetrahydrobiopterin + NADP+ <=> 7,8-Dihydrobiopterin + NADPH + H+ (R11765, EC 1.5.1.3, 1.5.1.33). Catalysed by dihydrofolate reductase: Smal_0664; pteridine reductase: Smal_3430.
  Biopterin => Tetrahydrobiopterin. Tetrahydrobiopterin + 2 NADP+ <=> Biopterin + 2 NADPH + 2 H+ (R01812, EC 1.5.1.33). Catalysed by pteridine reductase: Smal_3430.
  Biopterin => 7,8-Dihydrobiopterin. 7,8-Dihydrobiopterin + NADP+ <=> Biopterin + NADPH + H+ (R12644, EC 1.5.1.33). Catalysed by pteridine reductase: Smal_3430.
  Chorismate => 4-Amino-4-deoxychorismate. Chorismate + 2 L-Glutamine + H2O <=> 4-Amino-4-deoxychorismate + 2 L-Glutamate + Ammonia (R12939, EC 2.6.1.123). Catalysed by 4-amino-4-deoxychorismate synthase (2-amino-4-deoxychorismate-forming) component I: Smal_0875.
  THF-polyglutamate <=> THF-polyglutamate. ATP + THF-polyglutamate(n) + L-Glutamate <=> ADP + Orthophosphate + THF-polyglutamate(n+1) (R04241, EC 6.3.2.17). Catalysed by dihydrofolate synthase / folylpolyglutamate synthase: Smal_0809.

[Other genes on the map]
  [EC:3.1.3.1]

[Compounds on the reference map, across all species]
GTP; Tetrahydrofolate; 5-Phospho-alpha-D-ribose 1-diphosphate; 4-Hydroxybenzoate; Chorismate; Glycolaldehyde; Dihydrobiopterin; Tetrahydrobiopterin; Dihydrofolate; Folate; 4-Aminobenzoate; Sepiapterin; Dihydropteroate; 5,6,7,8-Tetrahydromethanopterin; 6-(Hydroxymethyl)-7,8-dihydropterin; 2,5-Diamino-6-(5-phospho-D-ribosylamino)pyrimidin-4(3H)-one; Pyrimidodiazepine; 7,8-Dihydrobiopterin; THF-polyglutamate; 6-Pyruvoyltetrahydropterin; 6-Lactoyl-5,6,7,8-tetrahydropterin; 6-Hydroxymethyl-7,8-dihydropterin diphosphate; 7,8-Dihydroneopterin; 7,8-Dihydroneopterin 3'-triphosphate; Formamidopyrimidine nucleoside triphosphate; 2,5-Diaminopyrimidine nucleoside triphosphate; Molybdopterin; Dihydroneopterin phosphate; Neopterin; 7,8-Dihydromethanopterin; 2,5-Diamino-6-(5'-triphosphoryl-3',4'-trihydroxy-2'-oxopentyl)-amino-4-oxopyrimidine; Biopterin; THF-L-glutamate; 4-Amino-4-deoxychorismate; 4a-Hydroxytetrahydrobiopterin; 7-Cyano-7-carbaguanine; 7-Aminomethyl-7-carbaguanine; Molybdoenzyme molybdenum cofactor; Precursor Z; Tetrahydrosarcinapterin; Adenylated molybdopterin; Guanylyl molybdenum cofactor; 6-Carboxy-5,6,7,8-tetrahydropterin; 7-Carboxy-7-carbaguanine; L-threo-Tetrahydrobiopterin; 4-(beta-D-Ribofuranosyl)aniline 5'-phosphate; N-[(7,8-Dihydropterin-6-yl)methyl]-4-(beta-D-ribofuranosyl)aniline 5'-phosphate; 7,8-Dihydroneopterin 2'-phosphate; 7,8-Dihydroneopterin 2',3'-cyclic phosphate; 5,6,7,8-Tetrahydromonapterin; 7,8-Dihydromonapterin; 7,8-Dihydroxanthopterin; 7,8-Dihydromonapterin 3'-triphosphate; 4-(beta-D-Ribofuranosyl)phenol 5'-phosphate; (8S)-3',8-Cyclo-7,8-dihydroguanosine 5'-triphosphate; Cytidylyl molybdenum cofactor; Thio-molybdenum cofactor; 6-(1'-Hydroxy-2'-oxopropyl)-tetrahydropterin

This pathway is Folate biosynthesis - Stenotrophomonas maltophilia R551-3.
KEGG pathway smt00790
Class: Metabolism > Metabolism of cofactors and vitamins

[Modules complete in this genome]
  Tetrahydrofolate biosynthesis, GTP => THF (M00126)
  PreQ1 biosynthesis, GTP => 7-Aminomethyl-7-deazaguanine (M00988)

[Related pathways]
  Purine metabolism; Benzoate degradation; Phenylalanine, tyrosine and tryptophan biosynthesis; One carbon pool by folate; Methane metabolism
